Pathway: Metabolic pathways - Aneurinibacillus soli (part 4 of 7)
KEGG pathway asoc01100
Organism: Aneurinibacillus soli (Prokaryotes > Bacteria > Bacilli > Aneurinibacillus)
Derived from the reference map by orthology, which does not show that the pathway is active here.

Leucine degradation, leucine => acetoacetate + acetyl-CoA (module M00036, partly present):
(8) (S)-3-Hydroxy-3-methylglutaryl-CoA <=> Acetoacetate. (S)-3-Hydroxy-3-methylglutaryl-CoA <=> Acetyl-CoA + Acetoacetate (R01360, EC 4.1.3.4). Catalysed by hydroxymethylglutaryl-CoA lyase: yngG (CB4_01651).

Phenylacetate degradation, phenylaxetate => acetyl-CoA/succinyl-CoA (module M00878, partly present):
(1) Phenylacetic acid <=> Phenylacetyl-CoA. ATP + Phenylacetic acid + CoA <=> AMP + Diphosphate + Phenylacetyl-CoA (R02539, EC 6.2.1.30). Catalysed by phenylacetate-CoA ligase: CB4_01022, CB4_03657.
(2) Phenylacetyl-CoA <=> 2-(1,2-Epoxy-1,2-dihydrophenyl)acetyl-CoA. Phenylacetyl-CoA + Oxygen + NADPH + H+ <=> 2-(1,2-Epoxy-1,2-dihydrophenyl)acetyl-CoA + H2O + NADP+ (R09838, EC 1.14.13.149). Catalysed by ring-1,2-phenylacetyl-CoA epoxidase subunit PaaA: paaA (CB4_01032); ring-1,2-phenylacetyl-CoA epoxidase subunit PaaB: CB4_01033; ring-1,2-phenylacetyl-CoA epoxidase subunit PaaC: paaC (CB4_01034); ring-1,2-phenylacetyl-CoA epoxidase subunit PaaD: paaD (CB4_01035).
(3) 2-(1,2-Epoxy-1,2-dihydrophenyl)acetyl-CoA <=> 2-Oxepin-2(3H)-ylideneacetyl-CoA (R09837, EC 5.3.3.18). Catalysed by 2-(1,2-epoxy-1,2-dihydrophenyl)acetyl-CoA isomerase: paaG (CB4_03662).
(4) 2-Oxepin-2(3H)-ylideneacetyl-CoA <=> 3-Oxo-5,6-dehydrosuberyl-CoA semialdehyde. Reaction R09836. No gene is listed for this step.
(5) 3-Oxo-5,6-dehydrosuberyl-CoA semialdehyde <=> 3-Oxo-5,6-dehydrosuberyl-CoA. Reaction R09820. No gene is listed for this step.
(6) 3-Oxo-5,6-dehydrosuberyl-CoA <=> 5-Carboxy-2-pentenoyl-CoA. 3-Oxo-5,6-dehydrosuberyl-CoA + CoA <=> 5-Carboxy-2-pentenoyl-CoA + Acetyl-CoA (R09839, EC 2.3.1.223). Catalysed by 2-(1,2-epoxy-1,2-dihydrophenyl)acetyl-CoA isomerase: paaG.
(7) 5-Carboxy-2-pentenoyl-CoA <=> (3S)-3-Hydroxyadipyl-CoA. 5-Carboxy-2-pentenoyl-CoA + H2O <=> (3S)-3-Hydroxyadipyl-CoA (R06942, EC 4.2.1.17). Catalysed by enoyl-CoA hydratase: echA8_4.
(8) (3S)-3-Hydroxyadipyl-CoA <=> 3-Oxoadipyl-CoA. (3S)-3-Hydroxyadipyl-CoA + NAD+ <=> 3-Oxoadipyl-CoA + NADH + H+ (R06941, EC 1.1.1.157). Catalysed by 3-hydroxybutyryl-CoA dehydrogenase: mmgB_1 (CB4_00348), mmgB_2 (CB4_00554), paaH (CB4_01023), mmgB_3 (CB4_01024).
(9) 3-Oxoadipyl-CoA <=> Succinyl-CoA. Succinyl-CoA + Acetyl-CoA <=> CoA + 3-Oxoadipyl-CoA (R00829, EC 2.3.1.16). Catalysed by acetyl-CoA acyltransferase: fadA.

Lysine degradation, bacteria, L-lysine => glutarate => succinate/acetyl-CoA (module M00957, partly present):
(1) L-Lysine <=> 5-Aminopentanamide. Reaction R00449. No gene is listed for this step.
(2) 5-Aminopentanamide <=> 5-Aminopentanoate. Reaction R02273. No gene is listed for this step.
(3) 5-Aminopentanoate <=> 5-Oxopentanoate. 5-Aminopentanoate + 2-Oxoglutarate <=> 5-Oxopentanoate + L-Glutamate (R02274, EC 2.6.1.48). Catalysed by 4-aminobutyrate aminotransferase / (S)-3-amino-2-methylpropionate transaminase / 5-aminovalerate transaminase: davT_1 (CB4_03266), davT_2 (CB4_03920).
(4) 5-Oxopentanoate <=> Glutarate. 5-Oxopentanoate + NAD+ + H2O <=> Glutarate + NADH + H+ (R02401, EC 1.2.1.20). Catalysed by succinate-semialdehyde dehydrogenase / glutarate-semialdehyde dehydrogenase: gabD_1 (CB4_01036).
(5) Glutarate + 2-Oxoglutarate <=> (S)-2-Hydroxyglutarate + Succinate. Glutarate + 2-Oxoglutarate + Oxygen <=> (S)-2-Hydroxyglutarate + Succinate + CO2 (R12216, EC 1.14.11.64). Catalysed by glutarate dioxygenase: CB4_03263.
(6) (S)-2-Hydroxyglutarate <=> 2-Oxoglutarate. (S)-2-Hydroxyglutarate + Quinone <=> 2-Oxoglutarate + Hydroquinone (R12217, EC 1.1.5.13). Catalysed by (S)-2-hydroxyglutarate dehydrogenase: lhgO (CB4_03262).
(7) From the product of step 4: Glutarate <=> Glutaryl-CoA. Reaction R13035. No gene is listed for this step.
(8) Glutaryl-CoA <=> Crotonoyl-CoA. Reaction R02488. No gene is listed for this step.
(9) Crotonoyl-CoA <=> (S)-3-Hydroxybutanoyl-CoA. Reaction R03026 (echA8_4, echA8_2, fadB_1), as in step 26 of module M00087.
(10) (S)-3-Hydroxybutanoyl-CoA <=> Acetoacetyl-CoA. Reaction R01975 (fadN), as in step 27 of module M00087.
(11) Acetoacetyl-CoA <=> Acetyl-CoA. Reaction R00238 (mmgA, thlA_1, thlA_2, thlA_3, fadA), as in step 28 of module M00087.

Cobalamin biosynthesis, aerobic, uroporphyrinogen III => precorrin 2 => cobyrinate a,c-diamide (module M00925, partly present):
(1) Uroporphyrinogen III <=> Precorrin 2. Reaction R03194 (sumT, nasF), as in step 1 of module M00924.
(2) Precorrin 2 <=> Precorrin 3A. S-Adenosyl-L-methionine + Precorrin 2 <=> S-Adenosyl-L-homocysteine + Precorrin 3A + H+ (R03948, EC 2.1.1.130). Catalysed by precorrin-2/cobalt-factor-2 C20-methyltransferase: cbiL.
(3) Precorrin 3A <=> Precorrin 3B. Reaction R05217. No gene is listed for this step.
(4) Precorrin 3B <=> Precorrin 4. Reaction R05180. No gene is listed for this step.
(5) Precorrin 4 <=> Precorrin 5. S-Adenosyl-L-methionine + Precorrin 4 <=> S-Adenosyl-L-homocysteine + Precorrin 5 (R05181, EC 2.1.1.133). Catalysed by precorrin-4/cobalt-precorrin-4 C11-methyltransferase: cbiF.
(6) Precorrin 5 <=> Precorrin 6X. Reaction R05219. No gene is listed for this step.
(7) Precorrin 6X <=> Precorrin 6Y. Precorrin 6Y + NADP+ <=> Precorrin 6X + NADPH + H+ (R05150, EC 1.3.1.54). Catalysed by precorrin-6A/cobalt-precorrin-6A reductase: cobK.
(8) Precorrin 6Y <=> Precorrin 8X. 2 S-Adenosyl-L-methionine + Precorrin 6Y <=> 2 S-Adenosyl-L-homocysteine + Precorrin 8X + CO2 (R05149, EC 2.1.1.132). Catalysed by precorrin-6B C5,15-methyltransferase / cobalt-precorrin-6B C5,C15-methyltransferase: cobL.
(9) Precorrin 8X <=> Hydrogenobyrinate (R05177, EC 5.4.99.61). Catalysed by precorrin-8X/cobalt-precorrin-8 methylmutase: cobH.
(10) Hydrogenobyrinate <=> Hydrogenobyrinate a,c diamide. Hydrogenobyrinate + 2 L-Glutamine + 2 ATP + 2 H2O <=> Hydrogenobyrinate a,c diamide + 2 Orthophosphate + 2 L-Glutamate + 2 ADP (R05224, EC 6.3.5.9). Catalysed by cobyrinic acid a,c-diamide synthase: cobB.
(11) Hydrogenobyrinate a,c diamide <=> Cob(II)yrinate a,c diamide. Reaction R05227. No gene is listed for this step.

Tryptophan biosynthesis, chorismate => tryptophan (module M00023, partly present):
(1) Chorismate <=> Anthranilate. Chorismate + Ammonia <=> Anthranilate + Pyruvate + H2O (R00985, EC 4.1.3.27). Catalysed by anthranilate synthase component I: trpE (CB4_03067). Alternatively: Chorismate + L-Glutamine <=> Anthranilate + Pyruvate + L-Glutamate (R00986, EC 4.1.3.27). Catalysed by anthranilate synthase component I: trpE.
(2) Anthranilate <=> N-(5-Phospho-D-ribosyl)anthranilate. N-(5-Phospho-D-ribosyl)anthranilate + Diphosphate <=> Anthranilate + 5-Phospho-alpha-D-ribose 1-diphosphate (R01073, EC 2.4.2.18). Catalysed by anthranilate phosphoribosyltransferase: trpD (CB4_03066).
(3) N-(5-Phospho-D-ribosyl)anthranilate <=> 1-(2-Carboxyphenylamino)-1-deoxy-D-ribulose 5-phosphate (R03509, EC 5.3.1.24). Catalysed by phosphoribosylanthranilate isomerase: trpF (CB4_03064).
(4) 1-(2-Carboxyphenylamino)-1-deoxy-D-ribulose 5-phosphate <=> Indoleglycerol phosphate. 1-(2-Carboxyphenylamino)-1-deoxy-D-ribulose 5-phosphate <=> Indoleglycerol phosphate + CO2 + H2O (R03508, EC 4.1.1.48). Catalysed by indole-3-glycerol phosphate synthase: trpC (CB4_03065).
(5) Indoleglycerol phosphate <=> L-Tryptophan. L-Serine + Indoleglycerol phosphate <=> L-Tryptophan + D-Glyceraldehyde 3-phosphate + H2O (R02722, EC 4.2.1.20). Catalysed by tryptophan synthase alpha chain: trpA (CB4_03062); tryptophan synthase beta chain: trpB_1 (CB4_03063), trpB_2 (CB4_03490).

De novo pyrimidine biosynthesis, glutamine (+ PRPP) => UMP (module M00051, partly present):
(1) L-Glutamine <=> Carbamoyl phosphate. 2 ATP + L-Glutamine + HCO3- + H2O <=> 2 ADP + Orthophosphate + L-Glutamate + Carbamoyl phosphate (R00575, EC 6.3.5.5). Catalysed by carbamoyl-phosphate synthase large subunit: carB_1 (CB4_00714), carB_2 (CB4_01692); carbamoyl-phosphate synthase small subunit: carA_1 (CB4_00713), carA_2 (CB4_01691).
(2) Carbamoyl phosphate <=> N-Carbamoyl-L-aspartate. Carbamoyl phosphate + L-Aspartate <=> Orthophosphate + N-Carbamoyl-L-aspartate (R01397, EC 2.1.3.2). Catalysed by aspartate carbamoyltransferase catalytic subunit: pyrB (CB4_02156).
(3) N-Carbamoyl-L-aspartate <=> (S)-Dihydroorotate. (S)-Dihydroorotate + H2O <=> N-Carbamoyl-L-aspartate (R01993, EC 3.5.2.3). Catalysed by dihydroorotase: pyrC (CB4_01690).
(4) (S)-Dihydroorotate <=> Orotate. (S)-Dihydroorotate + NAD+ <=> Orotate + H+ + NADH (R01869, EC 1.3.1.14). Catalysed by dihydroorotate dehydrogenase electron transfer subunit: pyrK (CB4_01693); dihydroorotate dehydrogenase (NAD+) catalytic subunit: pyrD (CB4_01694).
(5) Orotate + 5-Phospho-alpha-D-ribose 1-diphosphate <=> Orotidine 5'-phosphate. Orotidine 5'-phosphate + Diphosphate <=> Orotate + 5-Phospho-alpha-D-ribose 1-diphosphate (R01870, EC 2.4.2.10). Catalysed by orotate phosphoribosyltransferase: pyrE (CB4_01696).
(6) Orotidine 5'-phosphate <=> UMP. Orotidine 5'-phosphate <=> UMP + CO2 (R00965, EC 4.1.1.23). Catalysed by orotidine-5'-phosphate decarboxylase: pyrF (CB4_01695).

Pimeloyl-ACP biosynthesis, BioC-BioH pathway, malonyl-ACP => pimeloyl-ACP (module M00572, partly present):
(1) Malonyl-[acyl-carrier protein] <=> Malonyl-[acp] methyl ester. Reaction R09543. No gene is listed for this step.
(2) Malonyl-[acp] methyl ester <=> 3-Ketoglutaryl-[acp] methyl ester. Malonyl-[acp] methyl ester + Malonyl-[acyl-carrier protein] <=> 3-Ketoglutaryl-[acp] methyl ester + CO2 + Acyl-carrier protein (R10115, EC 2.3.1.179). Catalysed by 3-oxoacyl-[acyl-carrier-protein] synthase II: fabF, CB4_01952.
(3) 3-Ketoglutaryl-[acp] methyl ester <=> 3-Hydroxyglutaryl-[acp] methyl ester. 3-Ketoglutaryl-[acp] methyl ester + NADPH + H+ <=> 3-Hydroxyglutaryl-[acp] methyl ester + NADP+ (R10116, EC 1.1.1.100). Catalysed by 3-oxoacyl-[acyl-carrier protein] reductase: fabG_1 (CB4_01018), fabG_2 (CB4_01419), fabG_3 (CB4_01737), fabG_4 (CB4_03008), fabG_6 (CB4_03460), fabG_7 (CB4_03652).
(4) 3-Hydroxyglutaryl-[acp] methyl ester <=> Enoylglutaryl-[acp] methyl ester. Reaction R10117. No gene is listed for this step.
(5) Enoylglutaryl-[acp] methyl ester <=> Glutaryl-[acp] methyl ester. Enoylglutaryl-[acp] methyl ester + NADPH + H+ <=> Glutaryl-[acp] methyl ester + NADP+ (R10118, EC 1.3.1.10). Catalysed by enoyl-[acyl-carrier protein] reductase I: fabI_1 (CB4_01616), fabI_2 (CB4_02733).
(6) Glutaryl-[acp] methyl ester <=> 3-Ketopimeloyl-[acp] methyl ester. Glutaryl-[acp] methyl ester + Malonyl-[acyl-carrier protein] <=> 3-Ketopimeloyl-[acp] methyl ester + CO2 + Acyl-carrier protein (R10119, EC 2.3.1.179). Catalysed by 3-oxoacyl-[acyl-carrier-protein] synthase II: fabF, CB4_01952.
(7) 3-Ketopimeloyl-[acp] methyl ester <=> 3-Hydroxypimeloyl-[acp] methyl ester. 3-Ketopimeloyl-[acp] methyl ester + NADPH + H+ <=> 3-Hydroxypimeloyl-[acp] methyl ester + NADP+ (R10120, EC 1.1.1.100). Catalysed by 3-oxoacyl-[acyl-carrier protein] reductase: fabG_1, fabG_2, fabG_3, fabG_4, fabG_6, fabG_7.
(8) 3-Hydroxypimeloyl-[acp] methyl ester <=> Enoylpimeloyl-[acp] methyl ester. Reaction R10121. No gene is listed for this step.
(9) Enoylpimeloyl-[acp] methyl ester <=> Pimeloyl-[acyl-carrier protein] methyl ester. Enoylpimeloyl-[acp] methyl ester + NADPH + H+ <=> Pimeloyl-[acyl-carrier protein] methyl ester + NADP+ (R10122, EC 1.3.1.10). Catalysed by enoyl-[acyl-carrier protein] reductase I: fabI_1, fabI_2.
(10) Pimeloyl-[acyl-carrier protein] methyl ester <=> Pimeloyl-[acyl-carrier protein]. Reaction R09725. No gene is listed for this step.

Methylcitrate cycle (module M00982, partly present):
(1) Oxaloacetate + Propanoyl-CoA <=> 2-Methylcitrate. 2-Methylcitrate + CoA <=> Propanoyl-CoA + Oxaloacetate + H2O (R00931, EC 2.3.3.5). Catalysed by 2-methylcitrate synthase: citZ.
(2) 2-Methylcitrate <=> 2-Methyl-trans-aconitate. Reaction R11263. No gene is listed for this step.
(3) 2-Methyl-trans-aconitate <=> (Z)-But-2-ene-1,2,3-tricarboxylate. Reaction R11264. No gene is listed for this step.
(4) (Z)-But-2-ene-1,2,3-tricarboxylate <=> (2S,3R)-3-Hydroxybutane-1,2,3-tricarboxylate. (2S,3R)-3-Hydroxybutane-1,2,3-tricarboxylate <=> (Z)-But-2-ene-1,2,3-tricarboxylate + H2O (R04425, EC 4.2.1.99). Catalysed by aconitate hydratase A / 2-methylisocitrate dehydratase: citB_1, citB_2.
(5) (2S,3R)-3-Hydroxybutane-1,2,3-tricarboxylate <=> Succinate. Reaction R00409. No gene is listed for this step.
(6) Succinate <=> Fumarate. Reaction R02164 (frdA, frdB, sdhC), as in step 8 of module M00009.
(7) Fumarate <=> (S)-Malate. Reaction R01082 (ttdB, fumC), as in step 9 of module M00009.
(8) (S)-Malate <=> Oxaloacetate. Reaction R00342 (mdh_2), as in step 10 of module M00009. Alternatively: Reaction R00361 (mqo1), as in step 10 of module M00009.

Menaquinone biosynthesis, futalosine pathway (module M00930, partly present):
(1) Chorismate <=> 3-[(1-Carboxyvinyl)oxy]benzoate. Chorismate <=> 3-[(1-Carboxyvinyl)oxy]benzoate + H2O (R10666, EC 4.2.1.151). Catalysed by chorismate dehydratase: mqnA (CB4_03074).
(2) 3-[(1-Carboxyvinyl)oxy]benzoate <=> 6-Amino-6-deoxyfutalosine. S-Adenosyl-L-methionine + 3-[(1-Carboxyvinyl)oxy]benzoate + H2O <=> 6-Amino-6-deoxyfutalosine + L-Methionine + HCO3- (R10667, EC 2.5.1.120). Catalysed by aminodeoxyfutalosine synthase: mqnE_1 (CB4_01045).
(3) 6-Amino-6-deoxyfutalosine <=> Futalosine. Reaction R10695. No gene is listed for this step.
(4) Futalosine <=> Dehypoxanthine futalosine. Futalosine + H2O <=> Dehypoxanthine futalosine + Hypoxanthine (R08587, EC 3.2.2.26). Catalysed by futalosine hydrolase: mqnB (CB4_02170).
(5) Dehypoxanthine futalosine <=> Cyclic dehypoxanthine futalosine. Dehypoxanthine futalosine + S-Adenosyl-L-methionine <=> Cyclic dehypoxanthine futalosine + 5'-Deoxyadenosine + L-Methionine (R08588, EC 1.21.98.1). Catalysed by cyclic dehypoxanthinyl futalosine synthase: mqnE_2 (CB4_03703).
(6) Cyclic dehypoxanthine futalosine <=> 1,4-Dihydroxy-6-naphthoate. Cyclic dehypoxanthine futalosine <=> 1,4-Dihydroxy-6-naphthoate + Glycerone (R08589, EC 4.1.99.29). Catalysed by 5,8-dihydroxy-2-naphthoate synthase: mqnD (CB4_02169).

Pantothenate biosynthesis, valine/L-aspartate => pantothenate (module M00119, partly present):
(1) L-Valine <=> 3-Methyl-2-oxobutanoic acid. Reaction R01214 (ilvK), as in step 5 of module M00019.
(2) 3-Methyl-2-oxobutanoic acid <=> 2-Dehydropantoate. 5,10-Methylenetetrahydrofolate + 3-Methyl-2-oxobutanoic acid + H2O <=> Tetrahydrofolate + 2-Dehydropantoate (R01226, EC 2.1.2.11). Catalysed by 3-methyl-2-oxobutanoate hydroxymethyltransferase: panB (CB4_03036).
(3) 2-Dehydropantoate <=> (R)-Pantoate. Reaction R02472. No gene is listed for this step.
(4) New starting compound: L-Aspartate <=> beta-Alanine. L-Aspartate <=> beta-Alanine + CO2 (R00489, EC 4.1.1.11). Catalysed by aspartate 1-decarboxylase: panD (CB4_03034).
(5) (R)-Pantoate + beta-Alanine <=> Pantothenate. ATP + (R)-Pantoate + beta-Alanine <=> AMP + Diphosphate + Pantothenate (R02473, EC 6.3.2.1). Catalysed by pantoate--beta-alanine ligase: panC (CB4_03035).

Assimilatory sulfate reduction, sulfate => H2S (module M00176, partly present):
(1) Sulfate <=> Adenylyl sulfate. ATP + Sulfate <=> Diphosphate + Adenylyl sulfate (R00529, EC 2.7.7.4). Catalysed by sulfate adenylyltransferase: sat (CB4_03914).
(2) Adenylyl sulfate <=> 3'-Phosphoadenylyl sulfate. ATP + Adenylyl sulfate <=> ADP + 3'-Phosphoadenylyl sulfate (R00509, EC 2.7.1.25). Catalysed by adenylylsulfate kinase: cysC (CB4_03913).
(3) 3'-Phosphoadenylyl sulfate <=> Sulfite. Thioredoxin + 3'-Phosphoadenylyl sulfate <=> Thioredoxin disulfide + Sulfite + Adenosine 3',5'-bisphosphate (R02021, EC 1.8.4.8). Catalysed by phosphoadenosine phosphosulfate reductase: cysH (CB4_03915).
(4) Sulfite <=> Hydrogen sulfide. Hydrogen sulfide + 3 NADP+ + 3 H2O <=> Sulfite + 3 NADPH + 3 H+ (R00858, EC 1.8.1.2). Catalysed by sulfite reductase (NADPH) flavoprotein alpha-component: cysJ (CB4_01929).

Cysteine biosynthesis, methionine => cysteine (module M00609, partly present):
(1) L-Methionine <=> S-Adenosyl-L-methionine. Reaction R00177 (metK), as in step 1 of module M00034.
(2) S-Adenosyl-L-methionine <=> S-Adenosyl-L-homocysteine. Reaction R10404. No gene is listed for this step.
(3) S-Adenosyl-L-homocysteine <=> S-Ribosyl-L-homocysteine. S-Adenosyl-L-homocysteine + H2O <=> S-Ribosyl-L-homocysteine + Adenine (R00194, EC 3.2.2.9). Catalysed by adenosylhomocysteine nucleosidase: mtnN.
(4) S-Ribosyl-L-homocysteine <=> L-Homocysteine. Reaction R01291. No gene is listed for this step.
(5) L-Homocysteine <=> L-Cystathionine. O-Acetyl-L-serine + L-Homocysteine <=> L-Cystathionine + Acetate (R10305, EC 2.5.1.134). Catalysed by cystathionine beta-synthase (O-acetyl-L-serine): mccA (CB4_01040).
(6) L-Cystathionine <=> L-Cysteine. L-Cystathionine + H2O <=> L-Cysteine + Ammonia + 2-Oxobutanoate (R01001, EC 4.4.1.1). Catalysed by cystathionine gamma-lyase / homocysteine desulfhydrase: mccB_2 (CB4_01041).

Adenine ribonucleotide degradation, AMP => Urate (module M00958, partly present):
(1) AMP <=> IMP. Reaction R00181. No gene is listed for this step.
(2) IMP <=> Inosine. IMP + H2O <=> Inosine + Orthophosphate (R01126, EC 3.1.3.5). Catalysed by 5'/3'-nucleotidase: surE (CB4_03337).
(3) From the substrate of step 1: AMP <=> Adenosine. AMP + H2O <=> Adenosine + Orthophosphate (R00183, EC 3.1.3.5). Catalysed by 5'/3'-nucleotidase: surE.
(4) Adenosine <=> Inosine. Adenosine + H2O <=> Inosine + Ammonia (R01560, EC 3.5.4.4). Catalysed by purine-nucleoside/S-methyl-5'-thioadenosine phosphorylase / adenosine deaminase: CB4_01679.
(5) Inosine <=> Hypoxanthine. Inosine + Orthophosphate <=> Hypoxanthine + alpha-D-Ribose 1-phosphate (R01863, EC 2.4.2.1). Catalysed by purine-nucleoside phosphorylase: punA_1 (CB4_03298), punA_2 (CB4_03299); purine-nucleoside/S-methyl-5'-thioadenosine phosphorylase / adenosine deaminase: CB4_01679; purine/pyrimidine-nucleoside phosphorylase: CB4_03773.
(6) Hypoxanthine <=> Xanthine. Reaction R01768 or R01769. No gene is listed for this step.
(7) Xanthine <=> Urate. Reaction R02103 or R02107. No gene is listed for this step.

Phenylalanine biosynthesis, chorismate => phenylpyruvate => phenylalanine (module M00024, partly present):
(1) Chorismate <=> Prephenate (R01715, EC 5.4.99.5). Catalysed by chorismate mutase: aroH (CB4_03068); chorismate mutase: CB4_01181; 3-deoxy-7-phosphoheptulonate synthase / chorismate mutase: aroF_2.
(2) Prephenate <=> Phenylpyruvate. Prephenate <=> Phenylpyruvate + H2O + CO2 (R01373, EC 4.2.1.51). Catalysed by prephenate dehydratase: pheA (CB4_01185).
(3) Phenylpyruvate <=> L-Phenylalanine. L-Phenylalanine + 2-Oxoglutarate <=> Phenylpyruvate + L-Glutamate (R00694, EC 2.6.1.1, 2.6.1.9). Catalysed by aspartate aminotransferase: CB4_03024; histidinol-phosphate aminotransferase: hisC.

Tyrosine biosynthesis, chorismate => HPP => tyrosine (module M00025, partly present):
(1) Chorismate <=> Prephenate. Reaction R01715 (aroH, CB4_01181, aroF_2), as in step 1 of module M00024.
(2) Prephenate <=> 3-(4-Hydroxyphenyl)pyruvate. Prephenate + NAD+ <=> 3-(4-Hydroxyphenyl)pyruvate + CO2 + NADH + H+ (R01728, EC 1.3.1.12). Catalysed by prephenate dehydrogenase: CB4_03060.
(3) 3-(4-Hydroxyphenyl)pyruvate <=> L-Tyrosine. L-Tyrosine + 2-Oxoglutarate <=> 3-(4-Hydroxyphenyl)pyruvate + L-Glutamate (R00734, EC 2.6.1.1, 2.6.1.9). Catalysed by aspartate aminotransferase: CB4_03024; histidinol-phosphate aminotransferase: hisC.

GABA (gamma-Aminobutyrate) shunt (module M00027, partly present):
(1) L-Glutamate <=> 4-Aminobutanoate. Reaction R00261. No gene is listed for this step.
(2) 4-Aminobutanoate <=> Succinate semialdehyde. 4-Aminobutanoate + 2-Oxoglutarate <=> Succinate semialdehyde + L-Glutamate (R01648, EC 2.6.1.19). Catalysed by 4-aminobutyrate aminotransferase / (S)-3-amino-2-methylpropionate transaminase / 5-aminovalerate transaminase: davT_1, davT_2.
(3) Succinate semialdehyde <=> Succinate. Succinate semialdehyde + NAD+ + H2O <=> Succinate + NADH + H+ (R00713, EC 1.2.1.16). Catalysed by succinate-semialdehyde dehydrogenase / glutarate-semialdehyde dehydrogenase: gabD_1. Alternatively: Succinate semialdehyde + NADP+ + H2O <=> Succinate + NADPH + H+ (R00714, EC 1.2.1.16, 1.2.1.79). Catalysed by succinate-semialdehyde dehydrogenase / glutarate-semialdehyde dehydrogenase: gabD_1.

C10-C20 isoprenoid biosynthesis, bacteria (module M00364, partly present):
(1) Dimethylallyl diphosphate + Isopentenyl diphosphate <=> Geranyl diphosphate. Dimethylallyl diphosphate + Isopentenyl diphosphate <=> Diphosphate + Geranyl diphosphate (R01658, EC 2.5.1.1). Catalysed by geranylgeranyl diphosphate synthase, type II: CB4_01607.
(2) Geranyl diphosphate + Isopentenyl diphosphate <=> trans,trans-Farnesyl diphosphate. Geranyl diphosphate + Isopentenyl diphosphate <=> Diphosphate + trans,trans-Farnesyl diphosphate (R02003, EC 2.5.1.10). Catalysed by geranylgeranyl diphosphate synthase, type II: CB4_01607.
(3) trans,trans-Farnesyl diphosphate + Isopentenyl diphosphate <=> Geranylgeranyl diphosphate. trans,trans-Farnesyl diphosphate + Isopentenyl diphosphate <=> Diphosphate + Geranylgeranyl diphosphate (R02061, EC 2.5.1.29). Catalysed by geranylgeranyl diphosphate synthase, type II: CB4_01607.

Methionine degradation (module M00035, partly present):
(1) L-Methionine <=> S-Adenosyl-L-methionine. Reaction R00177 (metK), as in step 1 of module M00034.
(2) S-Adenosyl-L-methionine <=> S-Adenosyl-L-homocysteine. S-Adenosyl-L-methionine + DNA cytosine <=> S-Adenosyl-L-homocysteine + 5-Methylcytosine in DNA (R04858, EC 2.1.1.37). Catalysed by DNA (cytosine-5)-methyltransferase 1: CB4_02296, hhaIM (CB4_02417).
(3) S-Adenosyl-L-homocysteine <=> L-Homocysteine. S-Adenosyl-L-homocysteine + H2O <=> Adenosine + L-Homocysteine (R00192, EC 3.13.2.1). Catalysed by adenosylhomocysteinase: ahcY (CB4_01655).
(4) L-Serine + L-Homocysteine <=> L-Cystathionine. Reaction R01290. No gene is listed for this step.

C1-unit interconversion, prokaryotes (module M00140, partly present):
(1) Tetrahydrofolate <=> 5,10-Methylenetetrahydrofolate. 5,10-Methylenetetrahydrofolate + Glycine + H2O <=> Tetrahydrofolate + L-Serine (R00945, EC 2.1.2.1). Catalysed by glycine hydroxymethyltransferase: glyA_1 (CB4_00584), glyA_2 (CB4_01407), glyA_3 (CB4_02843).
(2) 5,10-Methylenetetrahydrofolate <=> 5,10-Methenyltetrahydrofolate. 5,10-Methylenetetrahydrofolate + NADP+ <=> 5,10-Methenyltetrahydrofolate + NADPH (R01220, EC 1.5.1.5). Catalysed by methylenetetrahydrofolate dehydrogenase (NADP+) / methenyltetrahydrofolate cyclohydrolase: folD (CB4_01604).
(3) 5,10-Methenyltetrahydrofolate <=> 10-Formyltetrahydrofolate. 5,10-Methenyltetrahydrofolate + H2O <=> 10-Formyltetrahydrofolate + H+ (R01655, EC 3.5.4.9). Catalysed by methylenetetrahydrofolate dehydrogenase (NADP+) / methenyltetrahydrofolate cyclohydrolase: folD.
(4) 10-Formyltetrahydrofolate <=> Tetrahydrofolate. Reaction R00943. No gene is listed for this step.

Isoleucine biosynthesis, pyruvate => 2-oxobutanoate (module M00535, partly present):
(1) Pyruvate <=> (R)-2-Methylmalate. Reaction R07399. No gene is listed for this step.
(2) (R)-2-Methylmalate <=> 2-Methylmaleate. (R)-2-Methylmalate <=> 2-Methylmaleate + H2O (R03896, EC 4.2.1.35). Catalysed by 3-isopropylmalate/(R)-2-methylmalate dehydratase large subunit: leuC; 3-isopropylmalate/(R)-2-methylmalate dehydratase small subunit: leuD1.
(3) 2-Methylmaleate <=> D-erythro-3-Methylmalate. 2-Methylmaleate + H2O <=> D-erythro-3-Methylmalate (R03898, EC 4.2.1.35). Catalysed by 3-isopropylmalate/(R)-2-methylmalate dehydratase large subunit: leuC; 3-isopropylmalate/(R)-2-methylmalate dehydratase small subunit: leuD1.
(4) D-erythro-3-Methylmalate <=> 2-Oxobutanoate. 2-Oxobutanoate + CO2 + NADH + H+ <=> D-erythro-3-Methylmalate + NAD+ (R00994, EC 1.1.1.85). Catalysed by 3-isopropylmalate dehydrogenase: leuB.

Guanine ribonucleotide degradation, GMP => Urate (module M00959, partly present):
(1) GMP <=> Guanosine. GMP + H2O <=> Guanosine + Orthophosphate (R01227, EC 3.1.3.5). Catalysed by 5'/3'-nucleotidase: surE.
(2) Guanosine <=> Guanine. Guanosine + Orthophosphate <=> Guanine + alpha-D-Ribose 1-phosphate (R02147, EC 2.4.2.1). Catalysed by purine-nucleoside phosphorylase: punA_1, punA_2; purine-nucleoside/S-methyl-5'-thioadenosine phosphorylase / adenosine deaminase: CB4_01679; purine/pyrimidine-nucleoside phosphorylase: CB4_03773.
(3) Guanine <=> Xanthine. Reaction R01676. No gene is listed for this step.
(4) Xanthine <=> Urate. Reaction R02103 or R02107. No gene is listed for this step.

UDP-GalNAcA biosynthesis, UDP-GlcNAc => UDP-GalNAcA (module M01036, partly present):
(1) UDP-N-acetyl-alpha-D-glucosamine <=> UDP-N-acetyl-2-amino-2-deoxy-D-glucuronate. UDP-N-acetyl-alpha-D-glucosamine + 2 NAD+ + H2O <=> UDP-N-acetyl-2-amino-2-deoxy-D-glucuronate + 2 NADH + 2 H+ (R00421, EC 1.1.1.136). Catalysed by UDP-N-acetyl-D-glucosamine/UDP-N-acetyl-D-galactosamine dehydrogenase: wbpA_2 (CB4_02271).
(2) UDP-N-acetyl-2-amino-2-deoxy-D-glucuronate <=> UDP-N-acetyl-D-galactosaminuronic acid. Reaction R08706. No gene is listed for this step.
(3) From the substrate of step 1: UDP-N-acetyl-alpha-D-glucosamine <=> UDP-N-acetyl-D-galactosamine. Reaction R00418. No gene is listed for this step.
(4) UDP-N-acetyl-D-galactosamine <=> UDP-N-acetyl-D-galactosaminuronic acid. UDP-N-acetyl-D-galactosamine + 2 NAD+ + H2O <=> UDP-N-acetyl-D-galactosaminuronic acid + 2 NADH + 2 H+ (R06894, EC 1.1.1.-). Catalysed by UDP-N-acetyl-D-glucosamine/UDP-N-acetyl-D-galactosamine dehydrogenase: wbpA_2.

Further reactions:
Acetoacetyl-[acp] <=> (3R)-3-Hydroxybutanoyl-[acyl-carrier protein]. (3R)-3-Hydroxybutanoyl-[acyl-carrier protein] + NADP+ <=> Acetoacetyl-[acp] + NADPH + H+ (R04533, EC 1.1.1.100). Catalysed by 3-oxoacyl-[acyl-carrier protein] reductase: fabG_1, fabG_2, fabG_3, fabG_4, fabG_6, fabG_7.
But-2-enoyl-[acyl-carrier protein] <=> Butyryl-[acp]. Butyryl-[acp] + NAD+ <=> But-2-enoyl-[acyl-carrier protein] + NADH + H+ (R04429, EC 1.3.1.9). Catalysed by enoyl-[acyl-carrier protein] reductase I: fabI_1, fabI_2.
But-2-enoyl-[acyl-carrier protein] <=> Butyryl-[acp]. Butyryl-[acp] + NADP+ <=> But-2-enoyl-[acyl-carrier protein] + NADPH + H+ (R04430, EC 1.3.1.10, 1.3.1.104). Catalysed by enoyl-[acyl-carrier protein] reductase I: fabI_1, fabI_2; enoyl-[acyl-carrier protein] reductase III: fabL_1 (CB4_03899).
Butyryl-[acp] + Malonyl-[acyl-carrier protein] <=> 3-Oxohexanoyl-[acp]. Butyryl-[acp] + Malonyl-[acyl-carrier protein] <=> 3-Oxohexanoyl-[acp] + CO2 + Acyl-carrier protein (R04952, EC 2.3.1.179). Catalysed by 3-oxoacyl-[acyl-carrier-protein] synthase II: fabF, CB4_01952.
3-Oxohexanoyl-[acp] <=> (3R)-3-Hydroxyhexanoyl-[acyl-carrier protein]. (3R)-3-Hydroxyhexanoyl-[acyl-carrier protein] + NADP+ <=> 3-Oxohexanoyl-[acp] + NADPH + H+ (R04953, EC 1.1.1.100). Catalysed by 3-oxoacyl-[acyl-carrier protein] reductase: fabG_1, fabG_2, fabG_3, fabG_4, fabG_6, fabG_7.
trans-Hex-2-enoyl-[acp] <=> Hexanoyl-[acp]. Hexanoyl-[acp] + NAD+ <=> trans-Hex-2-enoyl-[acp] + NADH + H+ (R04955, EC 1.3.1.9). Catalysed by enoyl-[acyl-carrier protein] reductase I: fabI_1, fabI_2.
trans-Hex-2-enoyl-[acp] <=> Hexanoyl-[acp]. Hexanoyl-[acp] + NADP+ <=> trans-Hex-2-enoyl-[acp] + NADPH + H+ (R04956, EC 1.3.1.10, 1.3.1.104). Catalysed by enoyl-[acyl-carrier protein] reductase I: fabI_1, fabI_2; enoyl-[acyl-carrier protein] reductase III: fabL_1.
Hexanoyl-[acp] + Malonyl-[acyl-carrier protein] <=> 3-Oxooctanoyl-[acp]. Hexanoyl-[acp] + Malonyl-[acyl-carrier protein] <=> 3-Oxooctanoyl-[acp] + CO2 + Acyl-carrier protein (R04957, EC 2.3.1.179). Catalysed by 3-oxoacyl-[acyl-carrier-protein] synthase II: fabF, CB4_01952.
3-Oxooctanoyl-[acp] <=> (3R)-3-Hydroxyoctanoyl-[acyl-carrier protein]. (3R)-3-Hydroxyoctanoyl-[acyl-carrier protein] + NADP+ <=> 3-Oxooctanoyl-[acp] + NADPH + H+ (R04536, EC 1.1.1.100). Catalysed by 3-oxoacyl-[acyl-carrier protein] reductase: fabG_1, fabG_2, fabG_3, fabG_4, fabG_6, fabG_7.
trans-Oct-2-enoyl-[acp] <=> Octanoyl-[acp]. Octanoyl-[acp] + NAD+ <=> trans-Oct-2-enoyl-[acp] + NADH + H+ (R04958, EC 1.3.1.9). Catalysed by enoyl-[acyl-carrier protein] reductase I: fabI_1, fabI_2.
trans-Oct-2-enoyl-[acp] <=> Octanoyl-[acp]. Octanoyl-[acp] + NADP+ <=> trans-Oct-2-enoyl-[acp] + NADPH + H+ (R04959, EC 1.3.1.10, 1.3.1.104). Catalysed by enoyl-[acyl-carrier protein] reductase I: fabI_1, fabI_2; enoyl-[acyl-carrier protein] reductase III: fabL_1.
Octanoyl-[acp] + Malonyl-[acyl-carrier protein] <=> 3-Oxodecanoyl-[acp]. Octanoyl-[acp] + Malonyl-[acyl-carrier protein] <=> 3-Oxodecanoyl-[acp] + CO2 + Acyl-carrier protein (R04960, EC 2.3.1.179). Catalysed by 3-oxoacyl-[acyl-carrier-protein] synthase II: fabF, CB4_01952.
3-Oxodecanoyl-[acp] <=> (3R)-3-Hydroxydecanoyl-[acyl-carrier protein]. (3R)-3-Hydroxydecanoyl-[acyl-carrier protein] + NADP+ <=> 3-Oxodecanoyl-[acp] + NADPH (R04534, EC 1.1.1.100). Catalysed by 3-oxoacyl-[acyl-carrier protein] reductase: fabG_1, fabG_2, fabG_3, fabG_4, fabG_6, fabG_7.
trans-Dec-2-enoyl-[acp] <=> Decanoyl-[acp]. Decanoyl-[acp] + NAD+ <=> trans-Dec-2-enoyl-[acp] + NADH + H+ (R04961, EC 1.3.1.9). Catalysed by enoyl-[acyl-carrier protein] reductase I: fabI_1, fabI_2.
trans-Dec-2-enoyl-[acp] <=> Decanoyl-[acp]. Decanoyl-[acp] + NADP+ <=> trans-Dec-2-enoyl-[acp] + NADPH + H+ (R04962, EC 1.3.1.10, 1.3.1.104). Catalysed by enoyl-[acyl-carrier protein] reductase I: fabI_1, fabI_2; enoyl-[acyl-carrier protein] reductase III: fabL_1.
Decanoyl-[acp] + Malonyl-[acyl-carrier protein] <=> 3-Oxododecanoyl-[acp]. Decanoyl-[acp] + Malonyl-[acyl-carrier protein] <=> 3-Oxododecanoyl-[acp] + CO2 + Acyl-carrier protein (R04963, EC 2.3.1.179). Catalysed by 3-oxoacyl-[acyl-carrier-protein] synthase II: fabF, CB4_01952.
3-Oxododecanoyl-[acp] <=> (3R)-3-Hydroxydodecanoyl-[acyl-carrier protein]. (3R)-3-Hydroxydodecanoyl-[acyl-carrier protein] + NADP+ <=> 3-Oxododecanoyl-[acp] + NADPH + H+ (R04964, EC 1.1.1.100). Catalysed by 3-oxoacyl-[acyl-carrier protein] reductase: fabG_1, fabG_2, fabG_3, fabG_4, fabG_6, fabG_7.
trans-Dodec-2-enoyl-[acp] <=> Dodecanoyl-[acyl-carrier protein]. Dodecanoyl-[acyl-carrier protein] + NAD+ <=> trans-Dodec-2-enoyl-[acp] + NADH + H+ (R04724, EC 1.3.1.9). Catalysed by enoyl-[acyl-carrier protein] reductase I: fabI_1, fabI_2.
trans-Dodec-2-enoyl-[acp] <=> Dodecanoyl-[acyl-carrier protein]. Dodecanoyl-[acyl-carrier protein] + NADP+ <=> trans-Dodec-2-enoyl-[acp] + NADPH + H+ (R04725, EC 1.3.1.10, 1.3.1.104). Catalysed by enoyl-[acyl-carrier protein] reductase I: fabI_1, fabI_2; enoyl-[acyl-carrier protein] reductase III: fabL_1.
Dodecanoyl-[acyl-carrier protein] + Malonyl-[acyl-carrier protein] <=> 3-Oxotetradecanoyl-[acp]. Dodecanoyl-[acyl-carrier protein] + Malonyl-[acyl-carrier protein] <=> 3-Oxotetradecanoyl-[acp] + CO2 + Acyl-carrier protein (R04726, EC 2.3.1.179). Catalysed by 3-oxoacyl-[acyl-carrier-protein] synthase II: fabF, CB4_01952.
